Pyrimidine metabolism in Achromobacter
Subsystem of Bordetella_SEED_model (cristalzucsd/Achromobacter_xylosoxidans), a genome-scale metabolic model of Achromobacter. It holds 40 reactions and 36 genes.
The model file names no subsystems; reactions are grouped by the subsystem or pathway that their identifiers have in BiGG, VMH, KEGG or MetaCyc, so a group may be only a fragment of its pathway.

- ATP + CMP + H+ <-> ADP + CDP in the cytosol_0. ATP:CMP phosphotransferase (EC 2.7.4.14, 2.7.4.25), encoded by fig|222.273.peg.1563.
- CDP + trdrd -> H2O + dCDP + trdox in the cytosol_0. 2'-Deoxycytidine diphosphate:oxidized-thioredoxin 2'-oxidoreductase (EC 1.17.4.1), encoded by fig|222.273.peg.679 or fig|222.273.peg.680.
- ATP + dCDP <-> ADP + dCTP in the cytosol_0. ATP dCDP phosphotransferase (EC 2.7.4.6), encoded by fig|222.273.peg.2097.
- H2O + H+ + dCTP -> NH3 + dUTP in the cytosol_0. dCTP aminohydrolase (EC 3.5.4.13), encoded by fig|222.273.peg.5395.
- ATP + dUDP <-> ADP + dUTP in the cytosol_0. ATP dUDP phosphotransferase (EC 2.7.4.6), encoded by fig|222.273.peg.2097.
- H2O + dUTP -> PPi + 2 H+ + dUMP in the cytosol_0. dUTP nucleotidohydrolase (EC 3.6.1.19, 3.6.1.23), encoded by fig|222.273.peg.4431.
- ATP + H+ + dUMP <-> ADP + dUDP in the cytosol_0. ATP dUMP phosphotransferase (EC 2.7.4.4, 2.7.4.9), encoded by fig|222.273.peg.2647 or fig|222.273.peg.3225.
- H2O + dUMP -> Phosphate + Deoxyuridine in the cytosol_0. 2 Deoxyuridine 5 monophosphate phosphohydrolase (EC 3.1.3.5), encoded by fig|222.273.peg.313.
- 5-10-Methylenetetrahydrofolate + dUMP -> dTMP + Dihydrofolate in the cytosol_0. 5,10-Methylenetetrahydrofolate:dUMP C-methyltransferase (EC 2.1.1.45), encoded by fig|222.273.peg.5367.
- H2O + dTMP -> Phosphate + Thymidine in the cytosol_0. Thymidylate 5'-phosphohydrolase (EC 3.1.3.35, 3.1.3.5), encoded by fig|222.273.peg.313.
- ATP + H+ + dTMP <-> ADP + dTDP in the cytosol_0. ATP:dTMP phosphotransferase (EC 2.7.4.12, 2.7.4.13, 2.7.4.9), encoded by fig|222.273.peg.2684.
- ATP + dTDP <-> ADP + TTP in the cytosol_0. ATP dTDP phosphotransferase (EC 2.7.4.6), encoded by fig|222.273.peg.2097.
- ATP + H+ + dCMP <-> ADP + dCDP in the cytosol_0. ATP dCMP phosphotransferase (EC 2.7.4.14, 2.7.4.25), encoded by fig|222.273.peg.1563.
- NADPH + H+ + trdox <-> NADP + trdrd in the cytosol_0. NADPH oxidized thioredoxin oxidoreductase (EC 1.6.4.5, 1.8.1.9), encoded by fig|222.273.peg.3318 or fig|222.273.peg.1189 or fig|222.273.peg.413.
- CTP + trdrd -> H2O + dCTP + trdox in the cytosol_0. 2 Deoxyuridine 5 triphosphate oxydized thioredoxin 2 oxidoreductase (EC 1.17.4.2), encoded by fig|222.273.peg.2768.
- UTP + trdrd -> H2O + dUTP + trdox in the cytosol_0. 2 Deoxyuridine 5 triphosphate oxydized thioredoxin 2 oxidoreductase (EC 1.17.4.2), encoded by fig|222.273.peg.2768.
- UDP + trdrd -> H2O + dUDP + trdox in the cytosol_0. 2 Deoxyuridine 5 diphosphate oxidized thioredoxin 2 oxidoreductase (EC 1.17.4.1), encoded by fig|222.273.peg.679 or fig|222.273.peg.680.
- ATP + CDP <-> ADP + CTP in the cytosol_0. ATP CDP phosphotransferase (EC 2.7.4.6), encoded by fig|222.273.peg.2097.
- ATP + NH3 + UTP <-> ADP + Phosphate + CTP + 2 H+ in the cytosol_0. UTP:ammonia ligase(ADP-forming) (EC 6.3.4.2), encoded by fig|222.273.peg.1459 or fig|222.273.peg.1897.
- H2O + CTP + H+ -> NH3 + UTP in the cytosol_0. CTP aminohydrolase (EC 3.5.4.13), encoded by fig|222.273.peg.5395.
- H2O + ATP + L-Glutamine + UTP -> ADP + Phosphate + L-Glutamate + CTP + 2 H+ in the cytosol_0. UTP L glutamine amido ligase ADP forming (EC 6.3.4.2), encoded by fig|222.273.peg.1459 or fig|222.273.peg.1897.
- ATP + UDP <-> ADP + UTP in the cytosol_0. ATP UDP phosphotransferase (EC 2.7.4.6), encoded by fig|222.273.peg.2097.
- H2O + 2 H+ + 3-Ureidopropanoate -> CO2 + NH3 + beta-Alanine in the cytosol_0. N-Carbamoyl-beta-alanine amidohydrolase (EC 3.5.1.6), encoded by fig|222.273.peg.2185.
- H2O + dCMP -> Phosphate + Deoxycytidine in the cytosol_0. 2'-Deoxycytidine 5'-monophosphate phosphohydrolase (EC 3.1.3.-, 3.1.3.5), encoded by fig|222.273.peg.313.
- H2O + H+ + Deoxycytidine -> NH3 + Deoxyuridine in the cytosol_0. Deoxycytidine aminohydrolase (EC 3.5.4.14, 3.5.4.5), encoded by fig|222.273.peg.2550.
- H2O + H+ + Cytosine -> NH3 + Uracil in the cytosol_0. Cytosine aminohydrolase (EC 3.5.4.1), encoded by fig|222.273.peg.53 or fig|222.273.peg.1209 or fig|222.273.peg.49 or fig|222.273.peg.1911.
- Uracil + PRPP -> PPi + H+ + UMP in the cytosol_0. UMP diphosphate phospho alpha D ribosyltransferase (EC 2.4.2.9), encoded by unknown gene and fig|222.273.peg.4934.
- H2O + UMP -> Phosphate + Uridine in the cytosol_0. Uridine 5'-monophosphate phosphohydrolase (EC 3.1.3.5), encoded by fig|222.273.peg.313.
- ATP + H+ + UMP <-> ADP + UDP in the cytosol_0. ATP UMP phosphotransferase (EC 2.7.4.14, 2.7.4.22, 2.7.4.4), encoded by fig|222.273.peg.2647 or fig|222.273.peg.3991 or fig|222.273.peg.3225.
- H2O + S-Dihydroorotate <-> H+ + N-Carbamoyl-L-aspartate in the cytosol_0. (S)-Dihydroorotate amidohydrolase (EC 3.5.2.3), encoded by (fig|222.273.peg.640 or fig|222.273.peg.877) or fig|222.273.peg.322.
- H2O + CMP -> Phosphate + Cytidine in the cytosol_0. Cytidine-5'-monophosphate phosphohydrolase (EC 3.1.3.5, 3.1.3.91), encoded by fig|222.273.peg.313.
- ITP + Cytidine <-> CMP + H+ + IDP in the cytosol_0. ITP:cytidine 5'-phosphotransferase (EC 2.7.1.48), encoded by fig|222.273.peg.1563.
- H2O + H+ + Cytidine -> NH3 + Uridine in the cytosol_0. Cytidine aminohydrolase (EC 3.5.4.5), encoded by fig|222.273.peg.2550.
- H2O + H+ + 5-Methylcytosine -> NH3 + Thymine in the cytosol_0. 5-Methylcytosine aminohydrolase (EC 3.5.4.1), encoded by fig|222.273.peg.1209 or fig|222.273.peg.53 or fig|222.273.peg.49 or fig|222.273.peg.1911.
- H2O + 2 ATP + L-Glutamine + H2CO3 -> 2 ADP + Phosphate + L-Glutamate + 2 H+ + Carbamoylphosphate in the cytosol_0. hydrogen carbonate L glutamine amido ligase ADP forming carbamate phosphorylating (EC 6.3.5.5), encoded by fig|222.273.peg.4786 and fig|222.273.peg.4785.
- L-Aspartate + Carbamoylphosphate -> Phosphate + H+ + N-Carbamoyl-L-aspartate in the cytosol_0. Carbamoyl-phosphate:L-aspartate carbamoyltransferase (EC 2.1.3.2), encoded by fig|222.273.peg.639 or fig|222.273.peg.1697.
- H2O + 2 H+ + 3-Ureidoisobutyrate -> CO2 + NH3 + 3-Aminoisobutanoate in the cytosol_0. 3-Ureidoisobutyrate amidohydrolase (EC 3.5.1.6), encoded by fig|222.273.peg.2185.
- NAD + S-Dihydroorotate -> Orotate + H+ + NADH in the cytosol_0. S dihydroorotate NAD plus oxidoreductase (EC 1.3.1.14, 1.3.3.2), encoded by unknown gene.
- PRPP + Orotate -> PPi + H+ + Orotidylic acid in the cytosol_0. Orotidine 5 phosphate diphosphate phospho alpha D ribosyl transferase (EC 2.4.2.10), encoded by fig|222.273.peg.5780 or (fig|222.273.peg.2635 or fig|222.273.peg.2636).
- H+ + Orotidylic acid -> CO2 + UMP in the cytosol_0. orotidine 5 phosphate carboxy lyase UMP forming (EC 4.1.1.23), encoded by fig|222.273.peg.5291.

Genes: fig|222.273.peg.1563, fig|222.273.peg.2097, fig|222.273.peg.2185, fig|222.273.peg.313, fig|222.273.peg.2768, fig|222.273.peg.5291, fig|222.273.peg.53, fig|222.273.peg.1209, fig|222.273.peg.49, fig|222.273.peg.1911, fig|222.273.peg.5780, fig|222.273.peg.2635, fig|222.273.peg.2636, fig|222.273.peg.640, fig|222.273.peg.877, fig|222.273.peg.322, fig|222.273.peg.4934, fig|222.273.peg.1459, fig|222.273.peg.1897, fig|222.273.peg.639, fig|222.273.peg.1697, fig|222.273.peg.5395, fig|222.273.peg.4786, fig|222.273.peg.4785, fig|222.273.peg.2647, fig|222.273.peg.3225, fig|222.273.peg.2550, fig|222.273.peg.679, fig|222.273.peg.680, fig|222.273.peg.3991, fig|222.273.peg.4431, fig|222.273.peg.2684, fig|222.273.peg.3318, fig|222.273.peg.1189, fig|222.273.peg.413, fig|222.273.peg.5367